Reactions with no subsystem in Lacticaseibacillus paracasei subsp. paracasei Lpp14 (part 1 of 2)
Subsystem of Lactobacillus paracasei subsp. paracasei Lpp14 (Tjmoutinho/Lactobacillus), a genome-scale metabolic model of Lacticaseibacillus paracasei subsp. paracasei Lpp14. It holds 291 reactions and 216 genes.

1. N-Acyl-L-aspartate amidohydrolase, EC 3.5.1.15
   H2O + N-Acyl-L-aspartate <=> L-Aspartate + Carboxylic acid  (cytosol)
   Genes: 1256204_._3_._peg_._400

2. aminopeptidase, EC 3.4.13.18
   H2O + gly-asp-L <=> Glycine + L-Aspartate  (cytosol)
   Genes: 1256204_._3_._peg_._2293 or (1256204_._3_._peg_._1527 or 1256204_._3_._peg_._719)

3. Gly-Phe aminopeptidase, EC 3.4.11.2
   H2O + Gly-Phe <=> Glycine + L-Phenylalanine  (cytosol)
   Genes: 1256204_._3_._peg_._2293 or (1256204_._3_._peg_._1527 or 1256204_._3_._peg_._719)

4. aminopeptidase, EC 3.4.13.18
   H2O + L-alanylglycine <=> Glycine + L-Alanine  (cytosol)
   Genes: 1256204_._3_._peg_._2293 or (1256204_._3_._peg_._1527 or 1256204_._3_._peg_._719)

5. Gly-Try aminopeptidase, EC 3.4.11.2
   H2O + Gly-Tyr <=> Glycine + L-Tyrosine  (cytosol)
   Genes: 1256204_._3_._peg_._2293 or (1256204_._3_._peg_._1527 or 1256204_._3_._peg_._719)

6. aminopeptidase, EC 3.4.13.18
   H2O + Gly-Gln <=> Glycine + L-Glutamine  (cytosol)
   Genes: 1256204_._3_._peg_._2293 or (1256204_._3_._peg_._1527 or 1256204_._3_._peg_._719)

7. Gly-Cys aminopeptidase, EC 3.4.11.2
   H2O + Gly-Cys <=> Glycine + L-Cysteine  (cytosol)
   Genes: 1256204_._3_._peg_._2293 or (1256204_._3_._peg_._1527 or 1256204_._3_._peg_._719)

8. methionyl aminopeptidase
   H2O + gly-glu-L <=> L-Glutamate + Glycine  (cytosol)
   Genes: 1256204_._3_._peg_._2293 or (1256204_._3_._peg_._1527 or 1256204_._3_._peg_._719)

9. 10-Formyltetrahydrofolate:L-glutamate ligase (ADP-forming), EC 6.3.2.12, 6.3.2.17
   ATP + L-Glutamate + 10-Formyltetrahydrofolate => ADP + Phosphate + H+ + 10-Formyl-THF-L-glutamate  (cytosol)
   Genes: (1256204_._3_._peg_._880 or 1256204_._3_._peg_._881) and (1256204_._3_._peg_._880 or 1256204_._3_._peg_._881)

10. methionyl aminopeptidase
   H2O + ala-L-glu-L <=> L-Glutamate + L-Alanine  (cytosol)
   Genes: 1256204_._3_._peg_._2293 or (1256204_._3_._peg_._1527 or 1256204_._3_._peg_._719)

11. 4-Hydroxy-L-glutamate:2-oxoglutarate aminotransferase, EC 2.6.1.23
   2-Oxoglutarate + 4-Hydroxy-L-glutamate <=> L-Glutamate + 4-Hydroxy-2-oxoglutarate  (cytosol)
   Genes: 1256204_._3_._peg_._1526 or 1256204_._3_._peg_._2159

12. ATP:L-glutamate 1-phosphotransferase, EC 2.7.2.13
   ATP + L-Glutamate + H+ <=> ADP + L-Glutamyl 1-phosphate  (cytosol)
   Genes: 1256204_._3_._peg_._2777

13. GramPositiveBiomass auto biomass
   41.2914 ATP + 0.00793966 NAD + 0.00793966 NADP + 0.00793966 CoA + 0.00793966 FAD + 0.00793966 Pyridoxal phosphate + 0.00793966 S-Adenosyl-L-methionine + 0.261005 L-Glutamate + 0.00793966 Heme + 0.00793966 Mn2+ + 0.409331 Glycine + 0.00793966 Zn2+ + 0.267561 L-Alanine + 0.0424026 GTP + 0.323695 L-Lysine + 0.148326 L-Aspartate + 0.00793966 GSH + 0.00793966 Sulfate + 0.193398 L-Arginine + 0.0261242 CTP + 0.261005 L-Glutamine + 0.216753 L-Serine + 0.00793966 TPP + 0.00793966 Cu2+ + 0.113498 L-Methionine + 0.0282247 UTP + 0.00793966 Ca2+ + 0.0544956 L-Tryptophan + 0.176189 L-Phenylalanine + 41.257 H+ + 0.11104 L-Tyrosine + 0.056954 L-Cysteine + 0.00793966 Tetrahydrofolate + 0.00793966 Cl- + 0.34746 L-Leucine + 0.0144316 dATP + 0.00793966 Putrescine + 0.0819482 L-Histidine + 0.161028 L-Proline + 0.148326 L-Asparagine + 0.00793966 Co2+ + 0.307716 L-Valine + 0.186842 L-Threonine + 0.00793966 Calomide + 0.00793966 10-Formyltetrahydrofolate + 0.00793966 K+ + 0.00793966 Riboflavin + 0.0124429 dGTP + 0.00793966 Mg + 0.00793966 Spermidine + 0.270429 L-Isoleucine + 0.00793966 5-Methyltetrahydrofolate + 0.0124429 dCTP + 0.0144316 TTP + 0.00793966 Siroheme + 0.00180606 Bactoprenyl diphosphate + 0.00793966 Fe2+ + 0.00793966 fe3 + 0.00180606 tcam + 0.00793966 ACP + 0.00793966 2-Demethylmenaquinone 8 + 0.00793966 Menaquinone 8 + 0.00858713 phosphatidylethanolamine dioctadecanoyl + 0.00858713 Phosphatidylglycerol dioctadecanoyl + 0.00793966 Ubiquinone-8 + 0.00180606 Peptidoglycan polymer (n subunits) + 0.00180606 glycerol teichoic acid (n=45), linked, unsubstituted + 0.00180606 glycerol teichoic acid (n=45), linked, D-ala substituted + 0.00180606 glycerol teichoic acid (n=45), linked, glucose substituted + 0.00858713 Diisoheptadecanoylphosphatidylethanolamine + 0.00858713 Dianteisoheptadecanoylphosphatidylethanolamine + 0.00858713 Diisoheptadecanoylphosphatidylglycerol + 0.00858713 Dianteisoheptadecanoylphosphatidylglycerol + 0.00180606 Stearoyllipoteichoic acid (n=24), linked, unsubstituted + 0.00180606 Isoheptadecanoyllipoteichoic acid (n=24), linked, unsubstituted + 0.00180606 Anteisoheptadecanoyllipoteichoic acid (n=24), linked, unsubstituted + 0.00180606 Stearoyllipoteichoic acid (n=24), linked, glucose substituted + 0.00180606 Isoheptadecanoyllipoteichoic acid (n=24), linked, glucose substituted + 0.00180606 Anteisoheptadecanoyllipoteichoic acid (n=24), linked, glucose substituted + 0.00180606 Stearoyllipoteichoic acid (n=24), linked, N-acetyl-D-glucosamine + 0.00180606 Isoheptadecanoyllipoteichoic acid (n=24), linked, N-acetyl-D-glucosamine + 0.00180606 Anteisoheptadecanoyllipoteichoic acid (n=24), linked, N-acetyl-D-glucosamine + 0.00180606 Stearoyllipoteichoic acid (n=24), linked, D-alanine substituted + 0.00180606 Isoheptadecanoyllipoteichoic acid (n=24), linked, D-alanine substituted + 0.00180606 Anteisoheptadecanoyllipoteichoic acid (n=24), linked, D-alanine substituted + 0.00858713 Stearoylcardiolipin (B. subtilis) + 0.00858713 Isoheptadecanoylcardiolipin (B. subtilis) + 0.00858713 Anteisoheptadecanoylcardiolipin (B. subtilis) + Protein biosynthesis + DNA replication + RNA transcription => 45.354 H2O + 41.257 ADP + 41.2491 Phosphate + 0.184895 PPi + 0.00793966 Dimethylbenzimidazole + 0.00793966 Cobinamide + Biomass + 0.00793966 apo-ACP + 0.00722423 Peptidoglycan polymer (n-1 subunits)  (cytosol)

14. Peptidoglycan subunit synthesis
   Undecaprenyl-diphospho-N-acetylmuramoyl--N-acetylglucosamine-L-ala-D-glu-meso-2-6-diaminopimeloyl-D-ala-D-ala + Peptidoglycan polymer (n-1 subunits) <=> Bactoprenyl diphosphate + Peptidoglycan polymer (n subunits)  (cytosol)
   Genes: 1256204_._3_._peg_._2153 or 1256204_._3_._peg_._398 or 1256204_._3_._peg_._399 or 1256204_._3_._peg_._768

15. Teichoic acid (D-alanine substituted) export, EC 3.6.3.40
   Prenol-45n teichoic acid-alanine substituted + Peptidoglycan polymer (n-1 subunits) => H+ + Undecaprenylphosphate + glycerol teichoic acid (n=45), linked, D-ala substituted  (cytosol)

16. Teichoic acid (glucose substituted) export, EC 3.6.3.40
   Prenol-45n teichoic acid-glucose substituted + Peptidoglycan polymer (n-1 subunits) => H+ + Undecaprenylphosphate + glycerol teichoic acid (n=45), linked, glucose substituted  (cytosol)

17. Teichoic acid (unsubstituted) export, EC 3.6.3.40
   Prenol-45n teichoic acid + Peptidoglycan polymer (n-1 subunits) => H+ + Undecaprenylphosphate + glycerol teichoic acid (n=45), linked, unsubstituted  (cytosol)

18. methionyl aminopeptidase
   H2O + ala-L-Thr-L <=> L-Alanine + L-Threonine  (cytosol)
   Genes: 1256204_._3_._peg_._2293 or (1256204_._3_._peg_._1527 or 1256204_._3_._peg_._719)

19. aminopeptidase, EC 3.4.13.18
   H2O + Ala-Gln <=> L-Alanine + L-Glutamine  (cytosol)
   Genes: 1256204_._3_._peg_._2293 or (1256204_._3_._peg_._1527 or 1256204_._3_._peg_._719)

20. aminopeptidase, EC 3.4.13.18
   H2O + ala-L-asp-L <=> L-Alanine + L-Aspartate  (cytosol)
   Genes: 1256204_._3_._peg_._2293 or (1256204_._3_._peg_._1527 or 1256204_._3_._peg_._719)

21. aminopeptidase, EC 3.4.13.18
   H2O + Ala-His <=> L-Alanine + L-Histidine  (cytosol)
   Genes: 1256204_._3_._peg_._2293 or (1256204_._3_._peg_._1527 or 1256204_._3_._peg_._719)

22. methionyl aminopeptidase
   H2O + H+ + met-L-ala-L <=> L-Alanine + L-Methionine  (cytosol)
   Genes: 1256204_._3_._peg_._2293 or (1256204_._3_._peg_._1527 or 1256204_._3_._peg_._719)

23. aminopeptidase, EC 3.4.13.18
   H2O + Gly-Met <=> Glycine + L-Methionine  (cytosol)
   Genes: 1256204_._3_._peg_._2293 or (1256204_._3_._peg_._1527 or 1256204_._3_._peg_._719)

24. Gly-Leu aminopeptidase, EC 3.4.11.2
   H2O + Gly-Leu <=> Glycine + L-Leucine  (cytosol)
   Genes: 1256204_._3_._peg_._2293 or (1256204_._3_._peg_._1527 or 1256204_._3_._peg_._719)

25. Glycodeoxycholate amidohydrolase, EC 3.5.1.24
   H2O + Glycodeoxycholate <=> Glycine + Deoxycholate  (cytosol)
   Genes: 1256204_._3_._peg_._1212 or 1256204_._3_._peg_._2397

26. methionyl aminopeptidase
   H2O + gly-asn-L <=> Glycine + L-Asparagine  (cytosol)
   Genes: 1256204_._3_._peg_._2293 or (1256204_._3_._peg_._1527 or 1256204_._3_._peg_._719)

27. Taurodeoxycholate amidohydrolase, EC 3.5.1.24
   H2O + Taurodeoxycholate <=> Taurine + Deoxycholate  (cytosol)
   Genes: 1256204_._3_._peg_._1212 or 1256204_._3_._peg_._2397

28. N(alpha)-Benzyloxycarbonyl-L-leucine urethanehydrolase, EC 3.5.1.64
   H2O + H+ + N(alpha)-Benzyloxycarbonyl-L-leucine <=> CO2 + L-Leucine + Phenylcarbinol  (cytosol)
   Genes: 1256204_._3_._peg_._696

29. L-Histidinol:NAD+ oxidoreductase, EC 1.1.1.23
   H2O + 2 NAD + L-Histidinol <=> 2 NADH + 3 H+ + L-Histidine  (cytosol)
   Genes: 1256204_._3_._peg_._833

30. thiazole phosphate synthesis
   ATP + L-Tyrosine + L-Cysteine + 1-deoxy-D-xylulose5-phosphate => H2O + CO2 + PPi + AMP + L-Alanine + 2 H+ + 4-Methyl-5--2-phosphoethyl-thiazole + 4-Hydroxy-benzylalcohol  (cytosol)
   Genes: 1256204_._3_._peg_._1416

31. O-Acylcarnitine acylhydrolase, EC 3.1.1.28
   H2O + O-Acylcarnitine <=> Carboxylic acid + H+ + Carnitine  (cytosol)
   Genes: 1256204_._3_._peg_._607

32. Acyl-CoA hydrolase, EC 3.1.2.18, 3.1.2.19, 3.1.2.20
   H2O + Acyl-CoA <=> CoA + Carboxylic acid + 2 H+  (cytosol)
   Genes: 1256204_._3_._peg_._387

33. palmitoyl-lipoteichoic acid synthesis (n=24), linked, glucose substituted, EC 2.4.1.52
   24 UDP-glucose + Palmitoyllipoteichoic acid (n=24), linked, unsubstituted <=> 24 UDP + Palmitoyllipoteichoic acid (n=24), linked, glucose substituted  (cytosol)
   Genes: 1256204_._3_._peg_._1111

34. FACOAL160(ISO), EC 6.2.1.3
   ATP + CoA + fa6 => PPi + AMP + fa6coa  (cytosol)
   Genes: 1256204_._3_._peg_._1751

35. 14-methyl-pentadecanoyl-ACP:[acyl-carrier-protein] transferase, EC 2.3.1.0
   CoA + 2 H+ + 14-methyl-pentadecanoyl-ACP <=> fa6coa + ACP  (cytosol)
   Genes: 1256204_._3_._peg_._857

36. [Acyl-carrier-protein] acetyltransferase
   CoA + Myristoyl-ACP <=> Myristoyl-CoA + ACP  (cytosol)
   Genes: 1256204_._3_._peg_._857

37. stearyl-ACP:[acyl-carrier-protein] transferase, EC 2.3.1.3
   CoA + H+ + Octodecanoyl-ACP <=> strcoa + ACP  (cytosol)
   Genes: 1256204_._3_._peg_._857

38. 13-methyl-tetra-decanoyl-ACP:[acyl-carrier-protein] transferase, EC 2.3.1.0
   CoA + 2 H+ + 13-methyl-tetra-decanoyl-ACP <=> fa3coa + ACP  (cytosol)
   Genes: 1256204_._3_._peg_._857

39. 2-methylbutanoyl-CoA:[acyl-carrier-protein] transferase, EC 2.3.1.0
   2-Methylbutyryl-CoA + ACP <=> CoA + H+ + 2-methylbutyryl-ACP  (cytosol)
   Genes: 1256204_._3_._peg_._857

40. 4-methyl-3-oxo-hexanoyl-ACP:malonyl-[acyl-carrier-protein] C-acyltransferase (decarboxylating), EC 2.3.1.0
   Malonyl-acyl-carrierprotein- + 2-methylbutyryl-ACP => CO2 + ACP + 4-methyl-3-oxo-hexanoyl-ACP  (cytosol)
   Genes: (1256204_._3_._peg_._853 or 1256204_._3_._peg_._854) and 1256204_._3_._peg_._860

41. 2-methylpropionyl-CoA:[acyl-carrier-protein] transferase, EC 2.3.1.0
   Isobutyryl-CoA + ACP <=> CoA + H+ + isobutyryl-ACP  (cytosol)
   Genes: 1256204_._3_._peg_._857

42. 2-methylpropionyl-ACP:malonyl-[acyl-carrier-protein] C-acyltransferase (decarboxylating), EC 2.3.1.0
   Malonyl-acyl-carrierprotein- + isobutyryl-ACP => CO2 + ACP + 4-methyl-3-oxo-pentanoyl-ACP  (cytosol)
   Genes: (1256204_._3_._peg_._853 or 1256204_._3_._peg_._854) and 1256204_._3_._peg_._860

43. 14-methyl-hexa-decanoyl-ACP:[acyl-carrier-protein] transferase, EC 2.3.1.0
   CoA + 2 H+ + 14-methyl-hexa-decanoyl-ACP <=> fa12coa + ACP  (cytosol)
   Genes: 1256204_._3_._peg_._857

44. anteisoheptadecanoyl-glycerol-3-phosphate O-acyltransferase, EC 2.3.1.15
   Glycerol-3-phosphate + fa12coa => CoA + 1-anteisoheptadecanoyl-sn-glycerol 3-phosphate  (cytosol)

45. anteisoheptadecanoyl-1-acylglycerol-3-phosphate O-acyltransferase, EC 2.3.1.51
   fa12coa + 1-anteisoheptadecanoyl-sn-glycerol 3-phosphate => CoA + H+ + 1,2-dianteisoheptadecanoyl-sn-glycerol 3-phosphate  (cytosol)

46. anteisoheptadecanoyl-Diacylglycerol kinase, EC 2.7.1.107
   ATP + 1,2-Dianteisoheptadecanoyl-sn-glycerol <=> ADP + 1,2-dianteisoheptadecanoyl-sn-glycerol 3-phosphate  (cytosol)
   Genes: 1256204_._3_._peg_._195

47. anteisoheptadecanoyl-phosphatidate cytidylyltransferase, EC 2.7.7.41
   CTP + 1,2-dianteisoheptadecanoyl-sn-glycerol 3-phosphate <=> PPi + H+ + CDP-1,2-dianteisoheptadecanoylglycerol  (cytosol)
   Genes: 1256204_._3_._peg_._1763

48. anteisoheptadecanoyl-CDPdiacylglycerol:sn-glycerol-3-phosphate 3-phosphatidyltransferase, EC 2.7.8.5
   Glycerol-3-phosphate + CDP-1,2-dianteisoheptadecanoylglycerol <=> CMP + Dianteisoheptadecanoylphosphatidylglycerophosphate  (cytosol)
   Genes: 1256204_._3_._peg_._1774

49. anteisoheptadecanoyl-Phosphatidylglycerophosphate phosphohydrolase, EC 3.1.3.27
   H2O + Dianteisoheptadecanoylphosphatidylglycerophosphate => Phosphate + H+ + Dianteisoheptadecanoylphosphatidylglycerol  (cytosol)

50. anteisoheptadecanoyl-cardiolipin synthase
   2 Dianteisoheptadecanoylphosphatidylglycerol => Glycerol + Anteisoheptadecanoylcardiolipin (B. subtilis)  (cytosol)

51. Glycerophosphodiester phosphodiesterase (Glycerophosphoglycerol), EC 3.1.4.46
   H2O + Glycerophosphoglycerol <=> H+ + Glycerol-3-phosphate + Glycerol  (cytosol)
   Genes: 1256204_._3_._peg_._2753 or 1256204_._3_._peg_._776 or 1256204_._3_._peg_._777

52. isopentadecanoyl-CDPdiacylglycerol:sn-glycerol-3-phosphate 3-phosphatidyltransferase, EC 2.7.8.5
   Glycerol-3-phosphate + CDP-1,2-diisopentadecanoylglycerol <=> CMP + Diisopentadecanoylphosphatidylglycerophosphate  (cytosol)
   Genes: 1256204_._3_._peg_._1774

53. anteisopentadecanoyl-CDPdiacylglycerol:sn-glycerol-3-phosphate 3-phosphatidyltransferase, EC 2.7.8.5
   Glycerol-3-phosphate + CDP-1,2-dianteisopentadecanoylglycerol <=> CMP + Dianteisopentadecanoylphosphatidylglycerophosphate  (cytosol)
   Genes: 1256204_._3_._peg_._1774

54. Phosphatidylglycerol synthase (n-C16:0), EC 2.7.8.5
   Glycerol-3-phosphate + CDP-1,2-dihexadecanoylglycerol <=> CMP + Phosphatidylglycerophosphate dihexadecanoyl  (cytosol)
   Genes: 1256204_._3_._peg_._1774

55. Phosphatidylglycerol synthase (n-C18:1), EC 2.7.8.5
   Glycerol-3-phosphate + CDP-1,2-dioctadec-11-enoylglycerol <=> CMP + Phosphatidylglycerophosphate dioctadec-11-enoyl  (cytosol)
   Genes: 1256204_._3_._peg_._1774

56. isohexadecanoyl-CDPdiacylglycerol:sn-glycerol-3-phosphate 3-phosphatidyltransferase, EC 2.7.8.5
   Glycerol-3-phosphate + CDP-1,2-diisohexadecanoylglycerol <=> CMP + Diisohexadecanoylphosphatidylglycerophosphate  (cytosol)
   Genes: 1256204_._3_._peg_._1774

57. glycerol-3-phosphate dehydrogenase (menaquinone-8), EC 1.1.99.5
   Glycerol-3-phosphate + Menaquinone 8 => Glycerone-phosphate + Menaquinol 8  (cytosol)
   Genes: 1256204_._3_._peg_._1886

58. Phosphatidylglycerol synthase (n-C18:0), EC 2.7.8.5
   Glycerol-3-phosphate + CDP-1,2-dioctadecanoylglycerol <=> CMP + Phosphatidylglycerophosphate dioctadecanoyl  (cytosol)
   Genes: 1256204_._3_._peg_._1774

59. Phosphatidylglycerol synthase (n-C14:1), EC 2.7.8.5
   Glycerol-3-phosphate + CDP-1,2-ditetradec-7-enoylglycerol <=> CMP + Phosphatidylglycerophosphate ditetradec-7-enoyl  (cytosol)
   Genes: 1256204_._3_._peg_._1774

60. Phosphatidylglycerol synthase (n-C14:0), EC 2.7.8.5
   Glycerol-3-phosphate + CDP-1,2-ditetradecanoylglycerol <=> CMP + Phosphatidylglycerophosphate ditetradecanoyl  (cytosol)
   Genes: 1256204_._3_._peg_._1774

61. isoheptadecanoyl-CDPdiacylglycerol:sn-glycerol-3-phosphate 3-phosphatidyltransferase, EC 2.7.8.5
   Glycerol-3-phosphate + CDP-1,2-diisoheptadecanoylglycerol <=> CMP + Diisoheptadecanoylphosphatidylglycerophosphate  (cytosol)
   Genes: 1256204_._3_._peg_._1774

62. isoheptadecanoyl-Phosphatidylglycerophosphate phosphohydrolase, EC 3.1.3.27
   H2O + Diisoheptadecanoylphosphatidylglycerophosphate => Phosphate + H+ + Diisoheptadecanoylphosphatidylglycerol  (cytosol)

63. isoheptadecanoyl-cardiolipin synthase
   2 Diisoheptadecanoylphosphatidylglycerol => Glycerol + Isoheptadecanoylcardiolipin (B. subtilis)  (cytosol)

64. isotetradecanoyl-CDPdiacylglycerol:sn-glycerol-3-phosphate 3-phosphatidyltransferase, EC 2.7.8.5
   Glycerol-3-phosphate + CDP-1,2-diisotetradecanoylglycerol <=> CMP + Diisotetradecanoylphosphatidylglycerophosphate  (cytosol)
   Genes: 1256204_._3_._peg_._1774

65. Phosphatidylglycerol synthase (n-C12:0), EC 2.7.8.5
   Glycerol-3-phosphate + CDP-1,2-didodecanoylglycerol <=> CMP + Phosphatidylglycerophosphate didodecanoyl  (cytosol)
   Genes: 1256204_._3_._peg_._1774

66. Phosphatidylglycerol synthase (n-C16:1), EC 2.7.8.5
   Glycerol-3-phosphate + CDP-1,2-dihexadec-9-enoylglycerol <=> CMP + Phosphatidylglycerophosphate dihexadec-9-enoyl  (cytosol)
   Genes: 1256204_._3_._peg_._1774

67. isoheptadecanoyl-glycerol-3-phosphate O-acyltransferase, EC 2.3.1.15
   Glycerol-3-phosphate + fa11coa => CoA + 1-isoheptadecanoyl-sn-glycerol 3-phosphate  (cytosol)

68. isoheptadecanoyl-1-acylglycerol-3-phosphate O-acyltransferase, EC 2.3.1.51
   fa11coa + 1-isoheptadecanoyl-sn-glycerol 3-phosphate => CoA + H+ + 1,2-diisoheptadecanoyl-sn-glycerol 3-phosphate  (cytosol)

69. isoheptadecanoyl-Diacylglycerol kinase, EC 2.7.1.107
   ATP + 1,2-Diisoheptadecanoyl-sn-glycerol <=> ADP + 1,2-diisoheptadecanoyl-sn-glycerol 3-phosphate  (cytosol)
   Genes: 1256204_._3_._peg_._195

70. isoheptadecanoyl-phosphatidate cytidylyltransferase, EC 2.7.7.41
   CTP + 1,2-diisoheptadecanoyl-sn-glycerol 3-phosphate <=> PPi + H+ + CDP-1,2-diisoheptadecanoylglycerol  (cytosol)
   Genes: 1256204_._3_._peg_._1763

71. isoheptadecanoyl-CDPdiacylglycerol-serine O-phosphatidyltransferase, EC 2.7.8.8
   L-Serine + CDP-1,2-diisoheptadecanoylglycerol => CMP + 2 H+ + Diisoheptadecanoylphosphatidylserine  (cytosol)

72. isoheptadecanoyl-phosphatidylserine decarboxylase, EC 4.1.1.65
   2 H+ + Diisoheptadecanoylphosphatidylserine => CO2 + Diisoheptadecanoylphosphatidylethanolamine  (cytosol)

73. Lysophospholipase L2 (2-acylglycerophosphotidate, n-C18:0), EC 3.1.1.5
   2 H+ + Glycerol-3-phosphate + ocdca => H2O + 2-octadecanoyl-sn-glycerol 3-phosphate  (cytosol)

74. Phospholipase A1 (phosphatidate, n-C18:0) (periplasm), EC 3.1.1.32
   H+ + ocdca + 2-octadecanoyl-sn-glycerol 3-phosphate => H2O + 1,2-dioctadecanoyl-sn-glycerol 3-phosphate  (cytosol)

75. CDP-diacylglycerol synthetase (n-C18:0), EC 2.7.7.41
   CTP + 1,2-dioctadecanoyl-sn-glycerol 3-phosphate <=> PPi + H+ + CDP-1,2-dioctadecanoylglycerol  (cytosol)
   Genes: 1256204_._3_._peg_._1763

76. Phosphatidylserine syntase (n-C18:0), EC 2.7.8.8
   L-Serine + CDP-1,2-dioctadecanoylglycerol => CMP + 2 H+ + phosphatidylserine dioctadecanoyl  (cytosol)

77. Phosphatidylserine decarboxylase (n-C18:0), EC 4.1.1.65
   2 H+ + phosphatidylserine dioctadecanoyl => CO2 + phosphatidylethanolamine dioctadecanoyl  (cytosol)

78. diacylglycerol kinase (n-C18:0), EC 2.7.1.107
   ATP + 1,2-Diacyl-sn-glycerol dioctadecanoyl <=> ADP + 1,2-dioctadecanoyl-sn-glycerol 3-phosphate  (cytosol)
   Genes: 1256204_._3_._peg_._195

79. anteisoheptadecanoyl-CDPdiacylglycerol-serine O-phosphatidyltransferase, EC 2.7.8.8
   L-Serine + CDP-1,2-dianteisoheptadecanoylglycerol => CMP + 2 H+ + Dianteisoheptadecanoylphosphatidylserine  (cytosol)

80. anteisoheptadecanoyl-phosphatidylserine decarboxylase, EC 4.1.1.65
   2 H+ + Dianteisoheptadecanoylphosphatidylserine => CO2 + Dianteisoheptadecanoylphosphatidylethanolamine  (cytosol)

81. 12-methyl-tetra-decanoyl-ACP:[acyl-carrier-protein] transferase, EC 2.3.1.0
   CoA + 2 H+ + 12-methyl-tetra-decanoyl-ACP <=> fa4coa + ACP  (cytosol)
   Genes: 1256204_._3_._peg_._857

82. 12-methyl-tridecanoyl-ACP:[acyl-carrier-protein] transferase, EC 2.3.1.0
   CoA + 2 H+ + 12-methyl-tridecanoyl-ACP <=> fa1coa + ACP  (cytosol)
   Genes: 1256204_._3_._peg_._857

83. 15-methyl-hexa-decanoyl-ACP:[acyl-carrier-protein] transferase, EC 2.3.1.0
   CoA + 2 H+ + 15-methyl-hexa-decanoyl-ACP <=> fa11coa + ACP  (cytosol)
   Genes: 1256204_._3_._peg_._857

84. 3-methylbutanoyl-CoA:[acyl-carrier-protein] transferase, EC 2.3.1.0
   Isovaleryl-CoA + ACP <=> CoA + H+ + isovaleryl-ACP  (cytosol)
   Genes: 1256204_._3_._peg_._857

85. 3-methylbutanoyl-ACP:malonyl-[acyl-carrier-protein] C-acyltransferase (decarboxylating), EC 2.3.1.0
   Malonyl-acyl-carrierprotein- + isovaleryl-ACP => CO2 + ACP + 5-methyl-3-oxo-hexanoyl-ACP  (cytosol)
   Genes: (1256204_._3_._peg_._853 or 1256204_._3_._peg_._854) and 1256204_._3_._peg_._860

86. 5-methyl-3-oxo-hexanoyl-ACP:NADP+ oxidoreductase, EC 1.1.1.0
   NADPH + H+ + 5-methyl-3-oxo-hexanoyl-ACP => NADP + 5-methyl-3-hydroxy-hexanoyl-ACP  (cytosol)

87. 5-methyl-3-hydroxy-hexanoyl-ACP hydro-lyase, EC 4.2.1.0
   5-methyl-3-hydroxy-hexanoyl-ACP => H2O + 5-methyl-trans-hex-2-enoyl-ACP  (cytosol)

88. 5-methyl-trans-hex-2-enoyl-ACP:NAD+ oxidoreductase (A-specific), EC 1.3.1.0
   NADH + H+ + 5-methyl-trans-hex-2-enoyl-ACP => NAD + 5-methyl-hexanoyl-ACP  (cytosol)

89. 5-methyl-hexanoyl-ACP:malonyl-[acyl-carrier-protein] C-acyltransferase (decarboxylating), EC 2.3.1.0
   Malonyl-acyl-carrierprotein- + 5-methyl-hexanoyl-ACP => CO2 + ACP + 7-methyl-3-oxo-octanoyl-ACP  (cytosol)
   Genes: (1256204_._3_._peg_._853 or 1256204_._3_._peg_._854) and 1256204_._3_._peg_._860

90. 7-methyl-3-oxo-octanoyl-ACP:NADP+ oxidoreductase, EC 1.1.1.0
   NADPH + H+ + 7-methyl-3-oxo-octanoyl-ACP => NADP + 7-methyl-3-hydroxy-octanoyl-ACP  (cytosol)

91. 7-methyl-3-hydroxy-octanoyl-ACP hydro-lyase, EC 4.2.1.0
   7-methyl-3-hydroxy-octanoyl-ACP => H2O + 7-methyl-trans-oct-2-enoyl-ACP  (cytosol)

92. 7-methyl-trans-oct-2-enoyl-ACP:NADP+ oxidoreductase (A-specific), EC 1.3.1.0
   NADPH + H+ + 7-methyl-trans-oct-2-enoyl-ACP => NADP + 7-methyl-octanoyl-ACP  (cytosol)

93. 7-methyl-octanoyl-ACP:malonyl-[acyl-carrier-protein] C-acyltransferase (decarboxylating), EC 2.3.1.0
   Malonyl-acyl-carrierprotein- + 7-methyl-octanoyl-ACP => CO2 + ACP + 9-methyl-3-oxo-decanoyl-ACP  (cytosol)
   Genes: (1256204_._3_._peg_._853 or 1256204_._3_._peg_._854) and 1256204_._3_._peg_._860

94. 9-methyl-3-oxo-decanoyl-ACP:NADP+ oxidoreductase, EC 1.1.1.0
   NADPH + H+ + 9-methyl-3-oxo-decanoyl-ACP => NADP + 9-methyl-3-hydroxy-decanoyl-ACP  (cytosol)

95. 9-methyl-3-hydroxy-decanoyl-ACP hydro-lyase, EC 4.2.1.0
   9-methyl-3-hydroxy-decanoyl-ACP => H2O + 9-methyl-trans-dec-2-enoyl-ACP  (cytosol)

96. 9-methyl-trans-dec-2-enoyl-ACP:NADP+ oxidoreductase (A-specific), EC 1.3.1.0
   NADPH + H+ + 9-methyl-trans-dec-2-enoyl-ACP => NADP + 9-methyl-decanoyl-ACP  (cytosol)

97. 9-methyl-decanoyl-ACP:malonyl-[acyl-carrier-protein] C-acyltransferase (decarboxylating), EC 2.3.1.0
   Malonyl-acyl-carrierprotein- + 9-methyl-decanoyl-ACP => CO2 + ACP + 11-methyl-3-oxo-dodecanoyl-ACP  (cytosol)
   Genes: (1256204_._3_._peg_._853 or 1256204_._3_._peg_._854) and 1256204_._3_._peg_._860

98. 11-methyl-3-oxo-dodecanoyl-ACP:NADP+ oxidoreductase, EC 1.1.1.0
   NADPH + H+ + 11-methyl-3-oxo-dodecanoyl-ACP => NADP + 11-methyl-3-hydroxy-dodecanoyl-ACP  (cytosol)

99. 11-methyl-3-hydroxy-dodecanoyl-ACP hydro-lyase, EC 4.2.1.0
   11-methyl-3-hydroxy-dodecanoyl-ACP => H2O + 11-methyl-trans-dodec-2-enoyl-ACP  (cytosol)

100. 11-methyl-trans-dodec-2-enoyl-ACP:NADP+ oxidoreductase (A-specific), EC 1.3.1.0
   NADPH + H+ + 11-methyl-trans-dodec-2-enoyl-ACP => NADP + 11-methyl-dodecanoyl-ACP  (cytosol)

101. 11-methyl-dodecanoyl-ACP:malonyl-[acyl-carrier-protein] C-acyltransferase (decarboxylating), EC 2.3.1.0
   Malonyl-acyl-carrierprotein- + 11-methyl-dodecanoyl-ACP => CO2 + ACP + 13-methyl-3-oxo-tetra-decanoyl-ACP  (cytosol)
   Genes: (1256204_._3_._peg_._853 or 1256204_._3_._peg_._854) and 1256204_._3_._peg_._860

102. 13-methyl-3-oxo-tetra-decanoyl-ACP:NADP+ oxidoreductase, EC 1.1.1.0
   NADPH + H+ + 13-methyl-3-oxo-tetra-decanoyl-ACP => NADP + 13-methyl-3-hydroxy-tetra-decanoyl-ACP  (cytosol)

103. 13-methyl-3-hydroxy-tetra-decanoyl-ACP hydro-lyase, EC 4.2.1.0
   13-methyl-3-hydroxy-tetra-decanoyl-ACP => H2O + 13-methyl-trans-tetra-dec-2-enoyl-ACP  (cytosol)

104. 13-methyl-trans-tetra-dec-2-enoyl-ACP:NAD+ oxidoreductase (A-specific), EC 1.3.1.0
   NADH + H+ + 13-methyl-trans-tetra-dec-2-enoyl-ACP => NAD + 13-methyl-tetra-decanoyl-ACP  (cytosol)

105. 13-methyl-tetra-decanoyl-ACP:malonyl-[acyl-carrier-protein] C-acyltransferase (decarboxylating), EC 2.3.1.0
   Malonyl-acyl-carrierprotein- + 13-methyl-tetra-decanoyl-ACP => CO2 + ACP + 15-methyl-3-oxo-hexa-decanoyl-ACP  (cytosol)
   Genes: (1256204_._3_._peg_._853 or 1256204_._3_._peg_._854) and 1256204_._3_._peg_._860

106. 15-methyl-3-oxo-hexa-decanoyl-ACP:NADP+ oxidoreductase, EC 1.1.1.0
   NADPH + H+ + 15-methyl-3-oxo-hexa-decanoyl-ACP => NADP + 15-methyl-3-hydroxy-hexa-decanoyl-ACP  (cytosol)

107. 15-methyl-3-hydroxy-hexa-decanoyl-ACP hydro-lyase, EC 4.2.1.0
   15-methyl-3-hydroxy-hexa-decanoyl-ACP => H2O + 15-methyl-trans-hexa-dec-2-enoyl-ACP  (cytosol)

108. 15-methyl-trans-hexa-dec-2-enoyl-ACP:NAD+ oxidoreductase (A-specific), EC 1.3.1.0
   NADH + H+ + 15-methyl-trans-hexa-dec-2-enoyl-ACP => NAD + 15-methyl-hexa-decanoyl-ACP  (cytosol)

109. 4-methyl-3-oxo-hexanoyl-ACP:NADP+ oxidoreductase, EC 1.1.1.0
   NADPH + H+ + 4-methyl-3-oxo-hexanoyl-ACP => NADP + 4-methyl-3-hydroxy-hexanoyl-ACP  (cytosol)

110. 4-methyl-3-hydroxy-hexanoyl-ACP hydro-lyase, EC 4.2.1.0
   4-methyl-3-hydroxy-hexanoyl-ACP => H2O + 4-methyl-trans-hex-2-enoyl-ACP  (cytosol)

111. 4-methyl-trans-hex-2-enoyl-ACP:NAD+ oxidoreductase (A-specific), EC 1.3.1.0
   NADH + H+ + 4-methyl-trans-hex-2-enoyl-ACP => NAD + 4-methyl-hexanoyl-ACP  (cytosol)

112. 4-methyl-hexanoyl-ACP:malonyl-[acyl-carrier-protein] C-acyltransferase (decarboxylating), EC 2.3.1.0
   Malonyl-acyl-carrierprotein- + 4-methyl-hexanoyl-ACP => CO2 + ACP + 6-methyl-3-oxo-octanoyl-ACP  (cytosol)
   Genes: (1256204_._3_._peg_._853 or 1256204_._3_._peg_._854) and 1256204_._3_._peg_._860

113. 6-methyl-3-oxo-octanoyl-ACP:NADP+ oxidoreductase, EC 1.1.1.0
   NADPH + H+ + 6-methyl-3-oxo-octanoyl-ACP => NADP + 6-methyl-3-hydroxy-octanoyl-ACP  (cytosol)

114. 6-methyl-3-hydroxy-octanoyl-ACP hydro-lyase, EC 4.2.1.0
   6-methyl-3-hydroxy-octanoyl-ACP => H2O + 6-methyl-trans-oct-2-enoyl-ACP  (cytosol)

115. 6-methyl-trans-oct-2-enoyl-ACP:NADP+ oxidoreductase (A-specific), EC 1.3.1.0
   NADPH + H+ + 6-methyl-trans-oct-2-enoyl-ACP => NADP + 6-methyl-octanoyl-ACP  (cytosol)

116. 6-methyl-octanoyl-ACP:malonyl-[acyl-carrier-protein] C-acyltransferase (decarboxylating), EC 2.3.1.0
   Malonyl-acyl-carrierprotein- + 6-methyl-octanoyl-ACP => CO2 + ACP + 8-methyl-3-oxo-decanoyl-ACP  (cytosol)
   Genes: (1256204_._3_._peg_._853 or 1256204_._3_._peg_._854) and 1256204_._3_._peg_._860

117. 8-methyl-3-oxo-decanoyl-ACP:NADP+ oxidoreductase, EC 1.1.1.0
   NADPH + H+ + 8-methyl-3-oxo-decanoyl-ACP => NADP + 8-methyl-3-hydroxy-decanoyl-ACP  (cytosol)

118. 8-methyl-3-hydroxy-decanoyl-ACP hydro-lyase, EC 4.2.1.0
   8-methyl-3-hydroxy-decanoyl-ACP => H2O + 8-methyl-trans-dec-2-enoyl-ACP  (cytosol)

119. 8-methyl-trans-dec-2-enoyl-ACP:NADP+ oxidoreductase (A-specific), EC 1.3.1.0
   NADPH + H+ + 8-methyl-trans-dec-2-enoyl-ACP => NADP + 8-methyl-decanoyl-ACP  (cytosol)

120. 8-methyl-decanoyl-ACP:malonyl-[acyl-carrier-protein] C-acyltransferase (decarboxylating), EC 2.3.1.0
   Malonyl-acyl-carrierprotein- + 8-methyl-decanoyl-ACP => CO2 + ACP + 10-methyl-3-oxo-dodecanoyl-ACP  (cytosol)
   Genes: (1256204_._3_._peg_._853 or 1256204_._3_._peg_._854) and 1256204_._3_._peg_._860

121. 10-methyl-3-oxo-dodecanoyl-ACP:NADP+ oxidoreductase, EC 1.1.1.0
   NADPH + H+ + 10-methyl-3-oxo-dodecanoyl-ACP => NADP + 10-methyl-3-hydroxy-dodecanoyl-ACP  (cytosol)

122. 10-methyl-3-hydroxy-dodecanoyl-ACP hydro-lyase, EC 4.2.1.0
   10-methyl-3-hydroxy-dodecanoyl-ACP => H2O + 10-methyl-trans-dodec-2-enoyl-ACP  (cytosol)

123. 10-methyl-trans-dodec-2-enoyl-ACP:NADP+ oxidoreductase (A-specific), EC 1.3.1.0
   NADPH + H+ + 10-methyl-trans-dodec-2-enoyl-ACP => NADP + 10-methyl-dodecanoyl-ACP  (cytosol)

124. 10-methyl-dodecanoyl-ACP:malonyl-[acyl-carrier-protein] C-acyltransferase (decarboxylating), EC 2.3.1.0
   Malonyl-acyl-carrierprotein- + 10-methyl-dodecanoyl-ACP => CO2 + ACP + 12-methyl-3-oxo-tetra-decanoyl-ACP  (cytosol)
   Genes: (1256204_._3_._peg_._853 or 1256204_._3_._peg_._854) and 1256204_._3_._peg_._860

125. 12-methyl-3-oxo-tetra-decanoyl-ACP:NADP+ oxidoreductase, EC 1.1.1.0
   NADPH + H+ + 12-methyl-3-oxo-tetra-decanoyl-ACP => NADP + 12-methyl-3-hydroxy-tetra-decanoyl-ACP  (cytosol)

126. 12-methyl-3-hydroxy-tetra-decanoyl-ACP hydro-lyase, EC 4.2.1.0
   12-methyl-3-hydroxy-tetra-decanoyl-ACP => H2O + 12-methyl-trans-tetra-dec-2-enoyl-ACP  (cytosol)

127. 12-methyl-trans-tetra-dec-2-enoyl-ACP:NAD+ oxidoreductase (A-specific), EC 1.3.1.0
   NADH + H+ + 12-methyl-trans-tetra-dec-2-enoyl-ACP => NAD + 12-methyl-tetra-decanoyl-ACP  (cytosol)

128. 12-methyl-tetra-decanoyl-ACP:malonyl-[acyl-carrier-protein] C-acyltransferase (decarboxylating), EC 2.3.1.0
   Malonyl-acyl-carrierprotein- + 12-methyl-tetra-decanoyl-ACP => CO2 + ACP + 14-methyl-3-oxo-hexa-decanoyl-ACP  (cytosol)
   Genes: (1256204_._3_._peg_._853 or 1256204_._3_._peg_._854) and 1256204_._3_._peg_._860

129. 14-methyl-3-oxo-hexa-decanoyl-ACP:NADP+ oxidoreductase, EC 1.1.1.0
   NADPH + H+ + 14-methyl-3-oxo-hexa-decanoyl-ACP => NADP + 14-methyl-3-hydroxy-hexa-decanoyl-ACP  (cytosol)

130. 14-methyl-3-hydroxy-hexa-decanoyl-ACP hydro-lyase, EC 4.2.1.0
   14-methyl-3-hydroxy-hexa-decanoyl-ACP => H2O + 14-methyl-trans-hexa-dec-2-enoyl-ACP  (cytosol)

131. 14-methyl-trans-hexa-dec-2-enoyl-ACP:NAD+ oxidoreductase (A-specific), EC 1.3.1.0
   NADH + H+ + 14-methyl-trans-hexa-dec-2-enoyl-ACP => NAD + 14-methyl-hexa-decanoyl-ACP  (cytosol)

132. DNA replication
   => DNA replication  (cytosol)
   Genes: (1256204_._3_._peg_._1663 or 1256204_._3_._peg_._1664) and (1256204_._3_._peg_._1665 or 1256204_._3_._peg_._1666) and (1256204_._3_._peg_._1820 or 1256204_._3_._peg_._2098) and (1256204_._3_._peg_._273 or 1256204_._3_._peg_._275) and (1256204_._3_._peg_._278 or 1256204_._3_._peg_._279) and (1256204_._3_._peg_._614 or 1256204_._3_._peg_._886) and 1256204_._3_._peg_._1846 and 1256204_._3_._peg_._1852 and 1256204_._3_._peg_._2088 and 1256204_._3_._peg_._2184 and 1256204_._3_._peg_._2410 and 1256204_._3_._peg_._2411 and 1256204_._3_._peg_._2665 and 1256204_._3_._peg_._277 and 1256204_._3_._peg_._284 and 1256204_._3_._peg_._285 and 1256204_._3_._peg_._369 and 1256204_._3_._peg_._552 and 1256204_._3_._peg_._736

133. ATP:guanidinoethyyl-methyl-phosphate phosphotransferase, EC 2.7.3.7
   ATP + Guanidinoethyl methyl phosphate <=> ADP + H+ + N'-Phosphoguanidinoethyl methyl phosphate  (cytosol)
   Genes: 1256204_._3_._peg_._2239

134. ATP:D-ribose-5-phosphate 1-phosphotransferase, EC 2.7.1.18
   ATP + H+ + ribose-5-phosphate <=> ADP + Ribose 1,5-bisphosphate  (cytosol)
   Genes: 1256204_._3_._peg_._1061 or 1256204_._3_._peg_._1062

135. isopentadecanoyl-lipoteichoic acid synthesis (n=24), linked, glucose substituted, EC 2.4.1.52
   24 UDP-glucose + Isopentadecanoyllipoteichoic acid (n=24), linked, unsubstituted <=> 24 UDP + Isopentadecanoyllipoteichoic acid (n=24), linked, glucose substituted  (cytosol)
   Genes: 1256204_._3_._peg_._1111

136. rxn03463, EC 2.4.99.8
   CMP-N-acetylneuraminate + GT1a <=> CMP + H+ + GQ1  (cytosol)
   Genes: 1256204_._3_._peg_._726

137. Acylneuraminyl hydrolase, EC 3.2.1.18
   Neu5Ac + GT1b <=> H2O + GQ1  (cytosol)
   Genes: 1256204_._3_._peg_._1183 or 1256204_._3_._peg_._1297

138. Lactose galactohydrolase, EC 3.2.1.108, 3.2.1.23
   H2O + LACT <=> D-Glucose + Galactose  (cytosol)
   Genes: 1256204_._3_._peg_._1408 or 1256204_._3_._peg_._1408

139. Maltodextrin glucosidase (maltopentaose)
   H2O + Maltopentaose <=> D-Glucose + Maltotetraose  (cytosol)
   Genes: 1256204_._3_._peg_._459 or 1256204_._3_._peg_._693

140. Maltodextrin glucosidase (maltohexaose)
   H2O + Maltohexaose <=> D-Glucose + Maltopentaose  (cytosol)
   Genes: 1256204_._3_._peg_._459 or 1256204_._3_._peg_._693

141. Maltodextrin glucosidase (maltotetraose)
   H2O + Maltotetraose <=> D-Glucose + Amylotriose  (cytosol)
   Genes: 1256204_._3_._peg_._459 or 1256204_._3_._peg_._693

142. D-glucose aldose-ketose-isomerase, EC 5.3.1.5
   D-Glucose <=> D-Fructose  (cytosol)
   Genes: 1256204_._3_._peg_._1672 or 1256204_._3_._peg_._905

143. Maltodextrin glucosidase (maltoheptaose)
   H2O + Maltoheptaose <=> D-Glucose + Maltohexaose  (cytosol)
   Genes: 1256204_._3_._peg_._459 or 1256204_._3_._peg_._693

144. beta-glucosidase (methyl-alpha-D-glucoside), EC 3.2.1.21
   H2O + alpha-Methyl-D-glucoside <=> D-Glucose + Methanol  (cytosol)
   Genes: 1256204_._3_._peg_._1183 or 1256204_._3_._peg_._1297

145. beta-glucosidase, EC 3.2.1.21
   H2O + beta-Methylglucoside <=> D-Glucose + Methanol  (cytosol)
   Genes: 1256204_._3_._peg_._1183 or 1256204_._3_._peg_._1297